Pathway: Biosynthesis of cofactors - Streptomyces qaidamensis (part 1 of 2)
KEGG pathway stsi01240
Organism: Streptomyces qaidamensis (Prokaryotes > Bacteria > Actinomycetota > Streptomyces)
Projected from a reference pathway through KEGG orthologs, so not all of it need apply to this organism.
Class: Pathway map

Cobalamin biosynthesis, cobyrinate a,c-diamide => cobalamin (module M00122, complete in this genome):
(1) Cob(II)yrinate a,c diamide => Adenosyl cobyrinate a,c diamide. 2 ATP + 2 Cob(II)yrinate a,c diamide + [Reduced NADPH---hemoprotein reductase] <=> 2 Triphosphate + 2 Adenosyl cobyrinate a,c diamide + [Oxidized NADPH---hemoprotein reductase] (R12184, EC 2.5.1.17). Catalysed by cob(I)alamin adenosyltransferase: A4E84_27470; cob(I)alamin adenosyltransferase: A4E84_09340.
(2) Adenosyl cobyrinate a,c diamide => Adenosyl cobyrinate hexaamide. Adenosyl cobyrinate a,c diamide + 4 L-Glutamine + 4 ATP + 4 H2O <=> Adenosyl cobyrinate hexaamide + 4 L-Glutamate + 4 Orthophosphate + 4 ADP (R05225, EC 6.3.5.10). Catalysed by adenosylcobyric acid synthase: A4E84_09325.
(3) Adenosyl cobyrinate hexaamide => Adenosyl cobinamide. ATP + Adenosyl cobyrinate hexaamide + (R)-1-Aminopropan-2-ol <=> ADP + Orthophosphate + Adenosyl cobinamide (R07302, EC 6.3.1.10). Catalysed by adenosylcobinamide-phosphate synthase: A4E84_09320.
(4) Adenosyl cobinamide => Adenosyl cobinamide phosphate. Adenosyl cobinamide + ATP <=> Adenosyl cobinamide phosphate + ADP (R05221, EC 2.7.1.156). Catalysed by adenosylcobinamide kinase / adenosylcobinamide-phosphate guanylyltransferase: A4E84_11220. Alternatively: Adenosyl cobinamide + GTP <=> Adenosyl cobinamide phosphate + GDP (R06558, EC 2.7.1.156). Catalysed by adenosylcobinamide kinase / adenosylcobinamide-phosphate guanylyltransferase: A4E84_11220.
  Alternative to steps 3-4: Adenosyl cobyrinate hexaamide => Adenosyl cobinamide phosphate. Adenosyl cobyrinate hexaamide + D-1-Aminopropan-2-ol O-phosphate + ATP <=> Adenosyl cobinamide phosphate + ADP + Orthophosphate (R06529, EC 6.3.1.10). Catalysed by adenosylcobinamide-phosphate synthase: A4E84_09320.
(5) Adenosyl cobinamide phosphate => Adenosine-GDP-cobinamide. Adenosyl cobinamide phosphate + GTP <=> Adenosine-GDP-cobinamide + Diphosphate (R05222, EC 2.7.7.62). Catalysed by adenosylcobinamide kinase / adenosylcobinamide-phosphate guanylyltransferase: A4E84_11220.
(6) New starting compound: Dimethylbenzimidazole => N1-(5-Phospho-alpha-D-ribosyl)-5,6-dimethylbenzimidazole. Nicotinate D-ribonucleotide + Dimethylbenzimidazole <=> Nicotinate + N1-(5-Phospho-alpha-D-ribosyl)-5,6-dimethylbenzimidazole + H+ (R04148, EC 2.4.2.21). Catalysed by nicotinate-nucleotide--dimethylbenzimidazole phosphoribosyltransferase: A4E84_07710, A4E84_11230.
(7) N1-(5-Phospho-alpha-D-ribosyl)-5,6-dimethylbenzimidazole => alpha-Ribazole. N1-(5-Phospho-alpha-D-ribosyl)-5,6-dimethylbenzimidazole + H2O <=> alpha-Ribazole + Orthophosphate (R04594, EC 3.1.3.73). Catalysed by ribonuclease H / adenosylcobalamin/alpha-ribazole phosphatase: A4E84_11930.
(8) Adenosine-GDP-cobinamide + alpha-Ribazole => Cobamide coenzyme. Cobamide coenzyme + GMP <=> Adenosine-GDP-cobinamide + alpha-Ribazole (R05223, EC 2.7.8.26). Catalysed by adenosylcobinamide-GDP ribazoletransferase: A4E84_11245.

Heme biosynthesis, bacteria, glutamyl-tRNA => coproporphyrin III => heme (module M00926, complete in this genome):
(1) L-Glutamyl-tRNA(Glu) => (S)-4-Amino-5-oxopentanoate. L-Glutamyl-tRNA(Glu) + NADPH + H+ <=> (S)-4-Amino-5-oxopentanoate + tRNA(Glu) + NADP+ (R04109, EC 1.2.1.70). Catalysed by glutamyl-tRNA reductase: A4E84_23075.
(2) (S)-4-Amino-5-oxopentanoate => 5-Aminolevulinate. 5-Aminolevulinate <=> (S)-4-Amino-5-oxopentanoate (R02272, EC 5.4.3.8). Catalysed by glutamate-1-semialdehyde 2,1-aminomutase: A4E84_23280.
(3) 5-Aminolevulinate => Porphobilinogen. 2 5-Aminolevulinate <=> Porphobilinogen + 2 H2O (R00036, EC 4.2.1.24). Catalysed by porphobilinogen synthase: A4E84_23095.
(4) Porphobilinogen => Hydroxymethylbilane. 4 Porphobilinogen + H2O <=> Hydroxymethylbilane + 4 Ammonia (R00084, EC 2.5.1.61). Catalysed by hydroxymethylbilane synthase: A4E84_02055, A4E84_23080.
(5) Hydroxymethylbilane => Uroporphyrinogen III. Hydroxymethylbilane <=> Uroporphyrinogen III + H2O (R03165, EC 4.2.1.75). Catalysed by uroporphyrinogen-III synthase: A4E84_15545; uroporphyrinogen III methyltransferase / synthase: A4E84_23085.
(6) Uroporphyrinogen III => Coproporphyrinogen III. Uroporphyrinogen III <=> Coproporphyrinogen III + 4 CO2 (R03197, EC 4.1.1.37). Catalysed by uroporphyrinogen decarboxylase: A4E84_30925.
(7) Coproporphyrinogen III => Coproporphyrin III. Coproporphyrinogen III + 3 Oxygen <=> Coproporphyrin III + 3 Hydrogen peroxide (R04178, EC 1.3.3.15). Catalysed by protoporphyrinogen/coproporphyrinogen III oxidase: A4E84_04405, A4E84_30955.
(8) Coproporphyrin III => Fe-coproporphyrin III. Fe-coproporphyrin III + 2 H+ <=> Coproporphyrin III + Fe2+ (R11329, EC 4.99.1.9). Catalysed by protoporphyrin/coproporphyrin ferrochelatase: A4E84_30085.
(9) Fe-coproporphyrin III => Heme. Fe-coproporphyrin III + 2 Hydrogen peroxide <=> Heme + 2 CO2 + 4 H2O (R11522, EC 1.3.98.5). Catalysed by hydrogen peroxide-dependent heme synthase: A4E84_30960.

Siroheme biosynthesis, glutamyl-tRNA => siroheme (module M00846, complete in this genome):
(1) L-Glutamyl-tRNA(Glu) => (S)-4-Amino-5-oxopentanoate. Reaction R04109 (A4E84_23075), as in step 1 of module M00926.
(2) (S)-4-Amino-5-oxopentanoate => 5-Aminolevulinate. Reaction R02272 (A4E84_23280), as in step 2 of module M00926.
(3) 5-Aminolevulinate => Porphobilinogen. Reaction R00036 (A4E84_23095), as in step 3 of module M00926.
(4) Porphobilinogen => Hydroxymethylbilane. Reaction R00084 (A4E84_02055, A4E84_23080), as in step 4 of module M00926.
(5) Hydroxymethylbilane => Uroporphyrinogen III. Reaction R03165 (A4E84_15545, A4E84_23085), as in step 5 of module M00926.
(6) Uroporphyrinogen III => Precorrin 2. 2 S-Adenosyl-L-methionine + Uroporphyrinogen III <=> 2 S-Adenosyl-L-homocysteine + Precorrin 2 (R03194, EC 2.1.1.107). Catalysed by uroporphyrin-III C-methyltransferase / precorrin-2 dehydrogenase / sirohydrochlorin ferrochelatase: A4E84_07705; uroporphyrinogen III methyltransferase / synthase: A4E84_23085.
(7) Precorrin 2 => Sirohydrochlorin. Precorrin 2 + NAD+ <=> Sirohydrochlorin + NADH + H+ (R03947, EC 1.3.1.76). Catalysed by uroporphyrin-III C-methyltransferase / precorrin-2 dehydrogenase / sirohydrochlorin ferrochelatase: A4E84_07705.
(8) Sirohydrochlorin => Siroheme. Siroheme + 2 H+ <=> Fe2+ + Sirohydrochlorin (R02864, EC 4.99.1.4). Catalysed by uroporphyrin-III C-methyltransferase / precorrin-2 dehydrogenase / sirohydrochlorin ferrochelatase: A4E84_07705.

Menaquinone biosynthesis, futalosine pathway (module M00930, complete in this genome):
(1) Chorismate => 3-[(1-Carboxyvinyl)oxy]benzoate. Chorismate <=> 3-[(1-Carboxyvinyl)oxy]benzoate + H2O (R10666, EC 4.2.1.151). Catalysed by chorismate dehydratase: A4E84_23455.
(2) 3-[(1-Carboxyvinyl)oxy]benzoate => 6-Amino-6-deoxyfutalosine. S-Adenosyl-L-methionine + 3-[(1-Carboxyvinyl)oxy]benzoate + H2O <=> 6-Amino-6-deoxyfutalosine + L-Methionine + HCO3- (R10667, EC 2.5.1.120). Catalysed by aminodeoxyfutalosine synthase: A4E84_23385.
(3) 6-Amino-6-deoxyfutalosine => Futalosine. 6-Amino-6-deoxyfutalosine + H2O <=> Futalosine + Ammonia (R10695, EC 3.5.4.40). Catalysed by aminodeoxyfutalosine deaminase: A4E84_28935.
(4) Futalosine => Dehypoxanthine futalosine. Futalosine + H2O <=> Dehypoxanthine futalosine + Hypoxanthine (R08587, EC 3.2.2.26). Catalysed by futalosine hydrolase: A4E84_17895.
(5) Dehypoxanthine futalosine => Cyclic dehypoxanthine futalosine. Dehypoxanthine futalosine + S-Adenosyl-L-methionine <=> Cyclic dehypoxanthine futalosine + 5'-Deoxyadenosine + L-Methionine (R08588, EC 1.21.98.1). Catalysed by cyclic dehypoxanthinyl futalosine synthase: A4E84_23660.
(6) Cyclic dehypoxanthine futalosine => 1,4-Dihydroxy-6-naphthoate. Cyclic dehypoxanthine futalosine <=> 1,4-Dihydroxy-6-naphthoate + Glycerone (R08589, EC 4.1.99.29). Catalysed by 5,8-dihydroxy-2-naphthoate synthase: A4E84_17900.

Pyrimidine ribonucleotide biosynthesis, UMP => UDP/UTP,CDP/CTP (module M00052, complete in this genome):
(1) UMP <=> UDP. ATP + UMP <=> ADP + UDP (R00158, EC 2.7.4.22). Catalysed by uridylate kinase: A4E84_28760.
(2) UDP <=> UTP. ATP + UDP <=> ADP + UTP (R00156, EC 2.7.4.6). Catalysed by nucleoside-diphosphate kinase: A4E84_13680.
(3) UTP => CTP. ATP + UTP + Ammonia <=> ADP + Orthophosphate + CTP (R00571, EC 6.3.4.2). Catalysed by CTP synthase: A4E84_08935. Alternatively: ATP + UTP + L-Glutamine + H2O <=> ADP + Orthophosphate + CTP + L-Glutamate (R00573, EC 6.3.4.2). Catalysed by CTP synthase: A4E84_08935.
(4) CTP <=> CDP. ATP + CDP <=> ADP + CTP (R00570, EC 2.7.4.6). Catalysed by nucleoside-diphosphate kinase: A4E84_13680.

NAD biosynthesis, aspartate => quinolinate => NAD (module M00115, complete in this genome):
(1) L-Aspartate => Iminoaspartate. L-Aspartate + Oxygen <=> Iminoaspartate + Hydrogen peroxide (R00481, EC 1.4.3.16). Catalysed by L-aspartate oxidase: A4E84_22785.
(2) Iminoaspartate => Quinolinate. Quinolinate + 2 H2O + Orthophosphate <=> Iminoaspartate + Glycerone phosphate (R04292, EC 2.5.1.72). Catalysed by quinolinate synthase: A4E84_11170.
(3) Quinolinate => Nicotinate D-ribonucleotide. Nicotinate D-ribonucleotide + Diphosphate + CO2 <=> Quinolinate + 5-Phospho-alpha-D-ribose 1-diphosphate (R03348, EC 2.4.2.19). Catalysed by nicotinate-nucleotide pyrophosphorylase (carboxylating): A4E84_22790.
(4) Nicotinate D-ribonucleotide => Deamino-NAD+. ATP + Nicotinate D-ribonucleotide <=> Diphosphate + Deamino-NAD+ (R03005, EC 2.7.7.18). Catalysed by nicotinate-nucleotide adenylyltransferase: A4E84_13525.
(5) Deamino-NAD+ => NAD+. ATP + Deamino-NAD+ + L-Glutamine + H2O <=> AMP + Diphosphate + NAD+ + L-Glutamate (R00257, EC 6.3.5.1). Catalysed by NAD+ synthase (glutamine-hydrolysing): A4E84_11615.

Pantothenate biosynthesis, valine/L-aspartate => pantothenate (module M00119, complete in this genome):
(1) L-Valine <=> 3-Methyl-2-oxobutanoic acid. L-Valine + 2-Oxoglutarate <=> 3-Methyl-2-oxobutanoic acid + L-Glutamate (R01214, EC 2.6.1.42). Catalysed by branched-chain amino acid aminotransferase: A4E84_07635, A4E84_28270.
(2) 3-Methyl-2-oxobutanoic acid => 2-Dehydropantoate. 5,10-Methylenetetrahydrofolate + 3-Methyl-2-oxobutanoic acid + H2O <=> Tetrahydrofolate + 2-Dehydropantoate (R01226, EC 2.1.2.11). Catalysed by 3-methyl-2-oxobutanoate hydroxymethyltransferase: A4E84_11655.
(3) 2-Dehydropantoate => (R)-Pantoate. (R)-Pantoate + NADP+ <=> 2-Dehydropantoate + NADPH + H+ (R02472, EC 1.1.1.169). Catalysed by 2-dehydropantoate 2-reductase: A4E84_12265, A4E84_33735.
(4) New starting compound: L-Aspartate => beta-Alanine. L-Aspartate <=> beta-Alanine + CO2 (R00489, EC 4.1.1.11). Catalysed by aspartate 1-decarboxylase: A4E84_35535; tyrosine decarboxylase / aspartate 1-decarboxylase: A4E84_01155.
(5) (R)-Pantoate + beta-Alanine => Pantothenate. ATP + (R)-Pantoate + beta-Alanine <=> AMP + Diphosphate + Pantothenate (R02473, EC 6.3.2.1). Catalysed by pantoate--beta-alanine ligase: A4E84_22780.

Coenzyme A biosynthesis, pantothenate => CoA (module M00120, complete in this genome):
(1) Pantothenate => D-4'-Phosphopantothenate. ATP + Pantothenate <=> ADP + D-4'-Phosphopantothenate (R03018, EC 2.7.1.33). Catalysed by type I pantothenate kinase: A4E84_24440; type III pantothenate kinase: A4E84_22795.
(2) D-4'-Phosphopantothenate => (R)-4'-Phosphopantothenoyl-L-cysteine. CTP + D-4'-Phosphopantothenate + L-Cysteine <=> CMP + Diphosphate + (R)-4'-Phosphopantothenoyl-L-cysteine (R04231, EC 6.3.2.5). Catalysed by phosphopantothenoylcysteine decarboxylase / phosphopantothenate---cysteine ligase: A4E84_07235.
(3) (R)-4'-Phosphopantothenoyl-L-cysteine => Pantetheine 4'-phosphate. (R)-4'-Phosphopantothenoyl-L-cysteine <=> Pantetheine 4'-phosphate + CO2 (R03269, EC 4.1.1.36). Catalysed by phosphopantothenoylcysteine decarboxylase / phosphopantothenate---cysteine ligase: A4E84_07235.
(4) Pantetheine 4'-phosphate => Dephospho-CoA. ATP + Pantetheine 4'-phosphate <=> Diphosphate + Dephospho-CoA (R03035, EC 2.7.7.3). Catalysed by pantetheine-phosphate adenylyltransferase: A4E84_28545.
(5) Dephospho-CoA => CoA. ATP + Dephospho-CoA <=> ADP + CoA (R00130, EC 2.7.1.24). Catalysed by dephospho-CoA kinase: A4E84_10285.

Biotin biosynthesis, pimeloyl-ACP/CoA => biotin (module M00123, complete in this genome):
(1) Pimeloyl-[acyl-carrier protein] => 8-Amino-7-oxononanoate. Pimeloyl-[acyl-carrier protein] + L-Alanine <=> 8-Amino-7-oxononanoate + Acyl-carrier protein + CO2 (R10124, EC 2.3.1.47). Catalysed by 8-amino-7-oxononanoate synthase: A4E84_06120.
(2) New starting compound: Pimeloyl-CoA => 8-Amino-7-oxononanoate. Pimeloyl-CoA + L-Alanine <=> 8-Amino-7-oxononanoate + CoA + CO2 (R03210, EC 2.3.1.47). Catalysed by 8-amino-7-oxononanoate synthase: A4E84_06120.
(3) 8-Amino-7-oxononanoate => 7,8-Diaminononanoate. S-Adenosyl-L-methionine + 8-Amino-7-oxononanoate <=> S-Adenosyl-4-methylthio-2-oxobutanoate + 7,8-Diaminononanoate (R03231, EC 2.6.1.62). Catalysed by adenosylmethionine---8-amino-7-oxononanoate aminotransferase: A4E84_06130.
(4) 7,8-Diaminononanoate => Dethiobiotin. ATP + 7,8-Diaminononanoate + CO2 <=> ADP + Orthophosphate + Dethiobiotin (R03182, EC 6.3.3.3). Catalysed by dethiobiotin synthetase: A4E84_06135.
(5) Dethiobiotin => Biotin. Dethiobiotin + Sulfur donor + 2 S-Adenosyl-L-methionine + 2 e- + 2 H+ <=> Biotin + 2 L-Methionine + 2 5'-Deoxyadenosine (R01078, EC 2.8.1.6). Catalysed by biotin synthase: A4E84_06125.

Adenine ribonucleotide biosynthesis, IMP => ADP,ATP (module M00049, complete in this genome):
(1) IMP => N6-(1,2-Dicarboxyethyl)-AMP. GTP + IMP + L-Aspartate <=> GDP + Orthophosphate + N6-(1,2-Dicarboxyethyl)-AMP (R01135, EC 6.3.4.4). Catalysed by adenylosuccinate synthase: A4E84_21890.
(2) N6-(1,2-Dicarboxyethyl)-AMP => AMP. N6-(1,2-Dicarboxyethyl)-AMP <=> Fumarate + AMP (R01083, EC 4.3.2.2). Catalysed by adenylosuccinate lyase: A4E84_06195.
(3) AMP => ADP. ATP + AMP <=> 2 ADP (R00127, EC 2.7.4.3). Catalysed by adenylate kinase: A4E84_24365.
(4) ADP => ATP. ATP + NDP <=> ADP + Nucleoside triphosphate (R00331, EC 2.7.4.6). Catalysed by nucleoside-diphosphate kinase: A4E84_13680.

Lipoic acid biosynthesis, plants and bacteria, octanoyl-ACP => dihydrolipoyl-E2/H (module M00881, complete in this genome):
(1) Octanoyl-[acp] => [Lipoyl-carrier protein E2]-N6-octanoyl-L-lysine. Octanoyl-[acp] + Lipoyl-carrier protein E2 <=> [Lipoyl-carrier protein E2]-N6-octanoyl-L-lysine + Acyl-carrier protein (R12427, EC 2.3.1.181). Catalysed by lipoyl(octanoyl) transferase: A4E84_11355.
(2) [Lipoyl-carrier protein E2]-N6-octanoyl-L-lysine => Enzyme N6-(dihydrolipoyl)lysine. [Lipoyl-carrier protein E2]-N6-octanoyl-L-lysine + [Fe-S] cluster scaffold protein carrying a [4Fe-4S]2+ cluster + 2 S-Adenosyl-L-methionine + 2 Reduced [2Fe-2S] ferredoxin + 8 H+ <=> Enzyme N6-(dihydrolipoyl)lysine + [Fe-S] cluster scaffold protein + 2 Hydrogen sulfide + 4 Fe2+ + 2 L-Methionine + 2 5'-Deoxyadenosine + 2 Oxidized [2Fe-2S] ferredoxin (R12423, EC 2.8.1.8). Catalysed by lipoyl synthase: A4E84_11360.
(3) From the substrate of step 1: Octanoyl-[acp] => [Glycine cleavage system H]-N6-octanoyl-L-lysine. Octanoyl-[acp] + Glycine cleavage system H <=> [Glycine cleavage system H]-N6-octanoyl-L-lysine + Acyl-carrier protein (R12428, EC 2.3.1.181). Catalysed by lipoyl(octanoyl) transferase: A4E84_11355.
(4) [Glycine cleavage system H]-N6-octanoyl-L-lysine => Dihydrolipoylprotein. [Glycine cleavage system H]-N6-octanoyl-L-lysine + [Fe-S] cluster scaffold protein carrying a [4Fe-4S]2+ cluster + 2 S-Adenosyl-L-methionine + 2 Reduced [2Fe-2S] ferredoxin + 8 H+ <=> Dihydrolipoylprotein + [Fe-S] cluster scaffold protein + 2 Hydrogen sulfide + 4 Fe2+ + 2 L-Methionine + 2 5'-Deoxyadenosine + 2 Oxidized [2Fe-2S] ferredoxin (R12424, EC 2.8.1.8). Catalysed by lipoyl synthase: A4E84_11360.

Cobalamin biosynthesis, anaerobic, uroporphyrinogen III => sirohydrochlorin => cobyrinate a,c-diamide (module M00924, partly present):
(1) Uroporphyrinogen III => Precorrin 2. Reaction R03194 (A4E84_07705, A4E84_23085), as in step 6 of module M00846.
(2) Precorrin 2 => Sirohydrochlorin. Reaction R03947 (A4E84_07705), as in step 7 of module M00846.
(3) Sirohydrochlorin => Cobalt-sirohydrochlorin. Sirohydrochlorin + Cobalt ion <=> Cobalt-sirohydrochlorin + 2 H+ (R05807, EC 4.99.1.3). Catalysed by sirohydrochlorin cobaltochelatase: A4E84_09375.
(4) Cobalt-sirohydrochlorin => Cobalt-factor III. Cobalt-sirohydrochlorin + S-Adenosyl-L-methionine <=> Cobalt-factor III + S-Adenosyl-L-homocysteine (R05808, EC 2.1.1.151). Catalysed by precorrin-2/cobalt-factor-2 C20-methyltransferase: A4E84_09350.
(5) Cobalt-factor III => Cobalt-precorrin 4. S-Adenosyl-L-methionine + Cobalt-factor III + Reduced acceptor <=> S-Adenosyl-L-homocysteine + Cobalt-precorrin 4 + Acceptor (R11580, EC 2.1.1.272). Catalysed by cobalt-precorrin 5A hydrolase / cobalt-factor III methyltransferase / precorrin-3B C17-methyltransferase: A4E84_09365.
(6) Cobalt-precorrin 4 => Cobalt-precorrin 5A. Cobalt-precorrin 4 + S-Adenosyl-L-methionine <=> Cobalt-precorrin 5A + S-Adenosyl-L-homocysteine (R05810, EC 2.1.1.271). Catalysed by precorrin-4/cobalt-precorrin-4 C11-methyltransferase: A4E84_09355.
(7) Cobalt-precorrin 5A => Cobalt-precorrin 5B. Cobalt-precorrin 5A + H2O <=> Cobalt-precorrin 5B + Acetaldehyde (R07772, EC 3.7.1.12). Catalysed by cobalt-precorrin 5A hydrolase / cobalt-factor III methyltransferase / precorrin-3B C17-methyltransferase: A4E84_09365.
(8) Cobalt-precorrin 5B => Cobalt-precorrin 6. Reaction R07773. No gene is listed for this step.
(9) Cobalt-precorrin 6 => Cobalt-dihydro-precorrin 6. Cobalt-precorrin 6 + NADH + H+ <=> Cobalt-dihydro-precorrin 6 + NAD+ (R05812, EC 1.3.1.106). Catalysed by precorrin-6A/cobalt-precorrin-6A reductase: A4E84_35015.
(10) Cobalt-dihydro-precorrin 6 => Cobalt-precorrin 7. Cobalt-dihydro-precorrin 6 + S-Adenosyl-L-methionine <=> Cobalt-precorrin 7 + S-Adenosyl-L-homocysteine + CO2 (R07774, EC 2.1.1.196). Catalysed by precorrin-6B C5,15-methyltransferase / cobalt-precorrin-6B C5,C15-methyltransferase: A4E84_07715, A4E84_09360.
(11) Cobalt-precorrin 7 => Cobalt-precorrin 8. Cobalt-precorrin 7 + S-Adenosyl-L-methionine <=> Cobalt-precorrin 8 + S-Adenosyl-L-homocysteine (R07775, EC 2.1.1.289). Catalysed by precorrin-6B C5,15-methyltransferase / cobalt-precorrin-6B C5,C15-methyltransferase: A4E84_07715, A4E84_09360.
(12) Cobalt-precorrin 8 <=> Cobyrinate (R05814, EC 5.4.99.60). Catalysed by precorrin-8X/cobalt-precorrin-8 methylmutase: A4E84_09370.
(13) Cobyrinate => Cob(II)yrinate a,c diamide. Cobyrinate + 2 L-Glutamine + 2 ATP + 2 H2O <=> Cob(II)yrinate a,c diamide + 2 L-Glutamate + 2 ADP + 2 Orthophosphate (R05815, EC 6.3.5.11). Catalysed by cobyrinic acid a,c-diamide synthase: A4E84_09345.

Heme biosynthesis, plants and bacteria, glutamate => heme (module M00121, partly present):
(1) L-Glutamate => L-Glutamyl-tRNA(Glu). tRNA(Glu) + L-Glutamate + ATP <=> L-Glutamyl-tRNA(Glu) + Diphosphate + AMP (R05578, EC 6.1.1.17). Catalysed by glutamyl-tRNA synthetase: A4E84_28405.
(2) L-Glutamyl-tRNA(Glu) => (S)-4-Amino-5-oxopentanoate. Reaction R04109 (A4E84_23075), as in step 1 of module M00926.
(3) (S)-4-Amino-5-oxopentanoate => 5-Aminolevulinate. Reaction R02272 (A4E84_23280), as in step 2 of module M00926.
(4) 5-Aminolevulinate => Porphobilinogen. Reaction R00036 (A4E84_23095), as in step 3 of module M00926.
(5) Porphobilinogen => Hydroxymethylbilane. Reaction R00084 (A4E84_02055, A4E84_23080), as in step 4 of module M00926.
(6) Hydroxymethylbilane => Uroporphyrinogen III. Reaction R03165 (A4E84_15545, A4E84_23085), as in step 5 of module M00926.
(7) Uroporphyrinogen III => Coproporphyrinogen III. Reaction R03197 (A4E84_30925), as in step 6 of module M00926.
(8) Coproporphyrinogen III => Protoporphyrinogen IX. Reaction R03220 or R06895. No gene is listed for this step.
(9) Protoporphyrinogen IX => Protoporphyrin. Protoporphyrinogen IX + 3 Oxygen <=> Protoporphyrin + 3 Hydrogen peroxide (R03222, EC 1.3.3.4). Catalysed by protoporphyrinogen/coproporphyrinogen III oxidase: A4E84_04405, A4E84_30955. Alternatively: Protoporphyrinogen IX + 3 Quinone <=> Protoporphyrin + 3 Hydroquinone (R09489, EC 1.3.5.3). Catalysed by menaquinone-dependent protoporphyrinogen oxidase: A4E84_03245.
(10) Protoporphyrin => Heme. Protoporphyrin + Fe2+ <=> Heme + 2 H+ (R00310, EC 4.98.1.1). Catalysed by protoporphyrin/coproporphyrin ferrochelatase: A4E84_30085.

Cobalamin biosynthesis, aerobic, uroporphyrinogen III => precorrin 2 => cobyrinate a,c-diamide (module M00925, partly present):
(1) Uroporphyrinogen III => Precorrin 2. Reaction R03194 (A4E84_07705, A4E84_23085), as in step 6 of module M00846.
(2) Precorrin 2 => Precorrin 3A. S-Adenosyl-L-methionine + Precorrin 2 <=> S-Adenosyl-L-homocysteine + Precorrin 3A + H+ (R03948, EC 2.1.1.130). Catalysed by precorrin-2/cobalt-factor-2 C20-methyltransferase: A4E84_09350.
(3) Precorrin 3A => Precorrin 3B. Reaction R05217. No gene is listed for this step.
(4) Precorrin 3B => Precorrin 4. S-Adenosyl-L-methionine + Precorrin 3B <=> S-Adenosyl-L-homocysteine + Precorrin 4 (R05180, EC 2.1.1.131). Catalysed by cobalt-precorrin 5A hydrolase / cobalt-factor III methyltransferase / precorrin-3B C17-methyltransferase: A4E84_09365.
(5) Precorrin 4 => Precorrin 5. S-Adenosyl-L-methionine + Precorrin 4 <=> S-Adenosyl-L-homocysteine + Precorrin 5 (R05181, EC 2.1.1.133). Catalysed by precorrin-4/cobalt-precorrin-4 C11-methyltransferase: A4E84_09355.
(6) Precorrin 5 => Precorrin 6X. Precorrin 6X + Acetate + S-Adenosyl-L-homocysteine <=> Precorrin 5 + S-Adenosyl-L-methionine + H2O (R05219, EC 2.1.1.152). Catalysed by precorrin-6A synthase: A4E84_35020.
(7) Precorrin 6X => Precorrin 6Y. Precorrin 6Y + NADP+ <=> Precorrin 6X + NADPH + H+ (R05150, EC 1.3.1.54). Catalysed by precorrin-6A/cobalt-precorrin-6A reductase: A4E84_35015.
(8) Precorrin 6Y => Precorrin 8X. 2 S-Adenosyl-L-methionine + Precorrin 6Y <=> 2 S-Adenosyl-L-homocysteine + Precorrin 8X + CO2 (R05149, EC 2.1.1.132). Catalysed by precorrin-6B C5,15-methyltransferase / cobalt-precorrin-6B C5,C15-methyltransferase: A4E84_07715, A4E84_09360.
(9) Precorrin 8X <=> Hydrogenobyrinate (R05177, EC 5.4.99.61). Catalysed by precorrin-8X/cobalt-precorrin-8 methylmutase: A4E84_09370.
(10) Hydrogenobyrinate => Hydrogenobyrinate a,c diamide. Hydrogenobyrinate + 2 L-Glutamine + 2 ATP + 2 H2O <=> Hydrogenobyrinate a,c diamide + 2 Orthophosphate + 2 L-Glutamate + 2 ADP (R05224, EC 6.3.5.9). Catalysed by cobyrinic acid a,c-diamide synthase: A4E84_09345.
